One subsystem of Path2Models BMID000000141545, a genome-scale metabolic model of Bacteroides fragilis (strain 638R): 12 reactions and 16 genes.
The model assigns no subsystems; reactions are grouped by the KEGG pathway of their KEGG reaction, so a group may be only a fragment of its pathway. Arrows are two-way because the pipeline did not curate directions.

1. D-Ribulose-5-phosphate 3-epimerase, EC 5.1.3.1
   D-xylulose 5-phosphate(2-) <=> D-ribulose 5-phosphate(2-)  (intracellular)
   Genes: BF638R_3743 or MetaCyc_GHND_3628_MONOMER
   KEGG R01529

2. ATP:D-xylulose 5-phosphotransferase, EC 2.7.1.17
   H(+) + D-xylulose 5-phosphate(2-) + ADP <=> ATP + D-Xylulose  (intracellular)
   Genes: BF638R_2366
   KEGG R01639

3. D-xylose aldose-ketose-isomerase, EC 5.3.1.5
   D-xylose <=> D-Xylulose  (intracellular)
   Genes: BF638R_2367
   KEGG R01432

4. D-glucuronate aldose-ketose-isomerase, EC 5.3.1.12
   D-glucopyranuronate <=> D-fructuronate  (intracellular)
   Genes: BF638R_2394
   KEGG R01482

5. D-Galacturonate aldose-ketose-isomerase, EC 5.3.1.12
   D-Tagaturonate <=> alpha-D-galacturonate  (intracellular)
   Genes: BF638R_2394
   KEGG R01983

6. 5-Dehydro-4-deoxy-D-glucuronate ketol-isomerase, EC 5.3.1.17
   5-dehydro-4-deoxy-D-glucuronate <=> 3-deoxy-D-glycero-hexo-2,5-diulosonate  (intracellular)
   Genes: BF638R_0068 or MetaCyc_GHND_66_MONOMER
   KEGG R04383

7. 2-Dehydro-3-deoxy-D-gluconate:NAD+ 5-oxidoreductase, EC 1.1.1.125, 1.1.1.127
   H(+) + NADH(2-) + 3-deoxy-D-glycero-hexo-2,5-diulosonate <=> 2-dehydro-3-deoxy-D-gluconate + NAD(+)  (intracellular)
   KEGG R01542

8. D-mannonate hydro-lyase, EC 4.2.1.8
   H2O + 2-dehydro-3-deoxy-D-gluconate <=> D-mannonate  (intracellular)
   Genes: BF638R_0129 or MetaCyc_GHND_123_MONOMER
   KEGG R05606

9. D-altronate hydro-lyase (2-dehydro-3-deoxy-D-gluconate-forming), EC 4.2.1.7
   H2O + 2-dehydro-3-deoxy-D-gluconate <=> D-altronate  (intracellular)
   KEGG R01540

10. UDP-glucose:NAD+ 6-oxidoreductase, EC 1.1.1.22
   H2O + UDP-D-glucose(2-) + 2 NAD(+) <=> 3 H(+) + 2 NADH(2-) + UDP-alpha-D-glucuronate(3-)  (intracellular)
   Genes: BF638R_0778 or BF638R_1541 or BF638R_2398 or MetaCyc_GHND_752_MONOMER or MetaCyc_GHND_1477_MONOMER or MetaCyc_GHND_2316_MONOMER
   KEGG R00286

11. ATP:L-xylulose 1-phosphotransferase, EC 2.7.1.5
   ATP + L-Xylulose <=> ADP + L-Xylulose 1-phosphate  (intracellular)
   Genes: BF638R_0268
   KEGG R01902

12. UTP:alpha-D-glucose-1-phosphate uridylyltransferase, EC 2.7.7.9
   H(+) + diphosphate(3-) + UDP-D-glucose(2-) <=> H(+) + UTP (3-) + alpha-D-glucose 1-phosphate(2-)  (intracellular)
   KEGG R00289

Subsystem: Pentose and glucuronate interconversions